Reactions with no subsystem in Lacticaseibacillus rhamnosus (part 2 of 2)
Subsystem of Lactobacillus rhamnosus strain IBL027 (Tjmoutinho/Lactobacillus), a genome-scale metabolic model of Lacticaseibacillus rhamnosus. It holds 297 reactions and 232 genes.

reaction | equation | compartment | EC | gene rule | PMID
rxn03185 | CMP-N-acetylneuraminate + GD1a <=> CMP + H+ + GT1b | cytosol | 2.4.99.8 | 47715_._311_._peg_._1246 | -
rxn06759 | CMP-N-acetylneuraminate + GM1 <=> CMP + H+ + GD1b | cytosol | 2.4.99.8 | 47715_._311_._peg_._1246 | -
ATP:nucleoside-phosphate phosphotransferase | ATP + Nucleoside phosphate <=> ADP + NDP | cytosol | 2.7.4.4 | 47715_._311_._peg_._1240 | -
myristoyl-lipoteichoic acid synthesis (n=24), unlinked, D-alanine substituted | 24 ATP + 24 D-Alanine + Myristoyllipoteichoic acid (n=24), linked, unsubstituted => 24 PPi + 24 AMP + 50 H+ + Myristoyllipoteichoic acid (n=24), linked, D-alanine substituted | cytosol | - | 47715_._311_._peg_._602 | -
diacylglycerol kinase (n-C14:1) | ATP + 1,2-Diacyl-sn-glycerol ditetradec-7-enoyl <=> ADP + 1,2-ditetradec-7-enoyl-sn-glycerol 3-phosphate | cytosol | 2.7.1.107 | 47715_._311_._peg_._681 | -
CDP-diacylglycerol synthetase (n-C14:1) | CTP + 1,2-ditetradec-7-enoyl-sn-glycerol 3-phosphate <=> PPi + H+ + CDP-1,2-ditetradec-7-enoylglycerol | cytosol | 2.7.7.41 | 47715_._311_._peg_._1190 | -
O3-acetyl-L-serine:thiosulfate 2-amino-2-carboxyethyltransferase (reducing, L-cysteine-forming) | H2S2O3 + O-Acetyl-L-serine + trdrd => Acetate + H+ + Sulfite + L-Cysteine + trdox | cytosol | 2.5.1.47, 2.5.1.49 | 47715_._311_._peg_._2709 | -
citrate oxaloacetate-lyase (forming acetate from the pro-S carboxymethyl group of citrate) | Citrate <=> Acetate + Oxaloacetate | cytosol | 4.1.3.6 | 47715_._311_._peg_._1881 or 47715_._311_._peg_._1880 or 47715_._311_._peg_._1882 | -
NADH dehydrogenase (menaquinone-8 & 0 protons) | NADH + H+ + Menaquinone 8 => NAD + Menaquinol 8 | cytosol | 1.6.5.3 | 47715_._311_._peg_._2594 | -
quinone reductase | NADH + H+ + 2-Demethylmenaquinone 8 => NAD + 2-Demethylmenaquinol 8 | cytosol | 1.6.5.2, 1.6.5.3 | 47715_._311_._peg_._2594 | -
rxn02687 | NAD + (R)-Mandelate <=> NADH + H+ + Benzoylformate | cytosol | 1.1.1.379, 1.2.1.- | 47715_._311_._peg_._2184 | -
4-methyl-pentanoyl-ACP:malonyl-[acyl-carrier-protein] C-acyltransferase (decarboxylating) | Malonyl-acyl-carrierprotein- + 4-methyl-pentanoyl-ACP => CO2 + ACP + 6-methyl-3-oxo-heptanoyl-ACP | cytosol | 2.3.1.0 | (47715_._311_._peg_._2485 or 47715_._311_._peg_._946) and 47715_._311_._peg_._4 | -
ATP:sedoheptulose 1-phosphotransferase | ATP + Volemulose <=> ADP + Sedoheptulose 1-phosphate | cytosol | 2.7.1.3 | 47715_._311_._peg_._436 | -
reduced-riboflavin:NAD+ oxidoreductase | NADH + 2 H+ + Riboflavin <=> NAD + Reduced riboflavin | cytosol | 1.5.1.30, 1.5.1.41 | 47715_._311_._peg_._1249 | -
2-Acetolactate carboxy-lyase | H+ + ALCTT => CO2 + ACTN | cytosol | 4.1.1.5 | 47715_._311_._peg_._1864 | -
NAD kinase (dTTP) | NAD + TTP <=> NADP + H+ + dTDP | cytosol | 2.7.1.23 | 47715_._311_._peg_._2876 | -
methionyl aminopeptidase | H2O + gly-pro-L => Glycine + L-Proline | cytosol | - | 47715_._311_._peg_._2968 or (47715_._311_._peg_._1254 or 47715_._311_._peg_._3025) | -
FACOAL150(anteiso) | ATP + CoA + fa4 => PPi + AMP + fa4coa | cytosol | 6.2.1.3 | 47715_._311_._peg_._1783 | -
lactate oxidation | L-Lactate + Ubiquinone-8 => Pyruvate + Ubiquinol-8 | cytosol | 1.1.2.3 | 47715_._311_._peg_._184 or 47715_._311_._peg_._2357 or 47715_._311_._peg_._2739 or 47715_._311_._peg_._458 | -
2-Acetolactate pyruvate-lyase (carboxylating) | TPP + ALCTT <=> Pyruvate + 2-Hydroxyethyl-ThPP | cytosol | 2.2.1.6 | 47715_._311_._peg_._1865 | -
6-methyl-heptanoyl-ACP:malonyl-[acyl-carrier-protein] C-acyltransferase (decarboxylating) | Malonyl-acyl-carrierprotein- + 6-methyl-heptanoyl-ACP => CO2 + ACP + 8-methyl-3-oxo-nonanoyl-ACP | cytosol | 2.3.1.0 | (47715_._311_._peg_._2485 or 47715_._311_._peg_._946) and 47715_._311_._peg_._4 | -
isopentadecanoyl-Diacylglycerol kinase | ATP + 1,2-Diisopentadecanoyl-sn-glycerol <=> ADP + 1,2-diisopentadecanoyl-sn-glycerol 3-phosphate | cytosol | 2.7.1.107 | 47715_._311_._peg_._681 | -
isopentadecanoyl-phosphatidate cytidylyltransferase | CTP + 1,2-diisopentadecanoyl-sn-glycerol 3-phosphate <=> PPi + H+ + CDP-1,2-diisopentadecanoylglycerol | cytosol | 2.7.7.41 | 47715_._311_._peg_._1190 | -
Biuret amidohydrolase | H2O + H+ + Biuret <=> CO2 + NH3 + Urea | cytosol | 3.5.1.84 | 47715_._311_._peg_._1910 | -
D-ribose aldose-ketose-isomerase | D-Ribose <=> D-Ribulose | cytosol | 5.3.1.20 | 47715_._311_._peg_._2204 | -
diacylglycerol kinase (n-C18:1) | ATP + 1,2-Diacyl-sn-glycerol dioctadec-11-enoyl <=> ADP + 1,2-dioctadec-11-enoyl-sn-glycerol 3-phosphate | cytosol | 2.7.1.107 | 47715_._311_._peg_._681 | -
CDP-diacylglycerol synthetase (n-C18:1) | CTP + 1,2-dioctadec-11-enoyl-sn-glycerol 3-phosphate <=> PPi + H+ + CDP-1,2-dioctadec-11-enoylglycerol | cytosol | 2.7.7.41 | 47715_._311_._peg_._1190 | -
diacylglycerol kinase (n-C16:0) | ATP + 1,2-Diacyl-sn-glycerol dihexadecanoyl <=> ADP + 1,2-dihexadecanoyl-sn-glycerol 3-phosphate | cytosol | 2.7.1.107 | 47715_._311_._peg_._681 | -
CDP-diacylglycerol synthetase (n-C16:0) | CTP + 1,2-dihexadecanoyl-sn-glycerol 3-phosphate <=> PPi + H+ + CDP-1,2-dihexadecanoylglycerol | cytosol | 2.7.7.41 | 47715_._311_._peg_._1190 | -
isopentadecanoyl-lipoteichoic acid synthesis (n=24), unlinked, D-alanine substituted | 24 ATP + 24 D-Alanine + Isopentadecanoyllipoteichoic acid (n=24), linked, unsubstituted => 24 PPi + 24 AMP + 48 H+ + Isopentadecanoyllipoteichoic acid (n=24), linked, D-alanine substituted | cytosol | - | 47715_._311_._peg_._602 | -
Undecaprenyl-diphospho-N-acetylmuramoyl-(N-acetylglucosamine)- | ATP + NH3 + Undecaprenyl-diphospho-N-acetylmuramoyl-(N-acetylglucosamine)-L-alanyl-D-glutamyl-L-lysyl-D-alanyl-D-alanine => ADP + Phosphate + H+ + Undecaprenyl-diphospho-N-acetylmuramoyl-(N-acetylglucosamine)-L-alanyl-D-glutaminyl-L-lysyl-D-alanyl-D-alanine | cytosol | 6.3.1.2 | 47715_._311_._peg_._1263 | -
guanylate kinase (GMP:dATP) | H+ + dATP + GMP <=> GDP + dADP | cytosol | - | 47715_._311_._peg_._1240 | -
rxn03282 | NAD + 5beta-Cholestane-3alpha,7alpha,26-triol <=> NADH + H+ + 3alpha,7alpha-Dihydroxy-5beta-cholestan-26-al | cytosol | 1.1.1.1 | 47715_._311_._peg_._155 or 47715_._311_._peg_._898 | -
Isomaltose 6-alpha-D-glucanohydrolase | H2O + Brachiose => 2 D-Glucose | cytosol | 3.2.1.10 | 47715_._311_._peg_._158 or 47715_._311_._peg_._260 | -
RNA transcription | => RNA transcription | cytosol | - | (47715_._311_._peg_._2507 or 47715_._311_._peg_._287) and (47715_._311_._peg_._288 or 47715_._311_._peg_._581) and (47715_._311_._peg_._2954 or 47715_._311_._peg_._952) and 47715_._311_._peg_._1217 and 47715_._311_._peg_._1813 and 47715_._311_._peg_._1851 and 47715_._311_._peg_._1852 and 47715_._311_._peg_._618 and 47715_._311_._peg_._693 | -
N-Methylhexanamide amidohydrolase | H2O + N-Methylhexanamide <=> Methanamine + Hexanoate | cytosol | 3.5.1.39 | 47715_._311_._peg_._2853 | -
ATP:[protein]-L-tyrosine O-phosphotransferase (receptor-type) | ATP + Protein tyrosine <=> ADP + Protein tyrosine phosphate | cytosol | 2.7.10.1, 2.7.10.2, 2.7.12.1 | 47715_._311_._peg_._782 | -
alpha-D-Hexose 1-phosphate 1,6-phosphomutase | alpha-D-Hexose 1-phosphate <=> alpha-D-Hexose 6-phosphate | cytosol | 5.4.2.2 | 47715_._311_._peg_._2787 | -
isotetradecanoyl-lipoteichoic acid synthesis (n=24), unlinked, D-alanine substituted | 24 ATP + 24 D-Alanine + Isotetradecanoyllipoteichoic acid (n=24), linked, unsubstituted => 24 PPi + 24 AMP + 48 H+ + Isotetradecanoyllipoteichoic acid (n=24), linked, D-alanine substituted | cytosol | - | 47715_._311_._peg_._602 | -
aminopeptidase | H2O + Ala-Leu => L-Alanine + L-Leucine | cytosol | 3.4.13.18 | 47715_._311_._peg_._2968 or (47715_._311_._peg_._1254 or 47715_._311_._peg_._3025) | -
Secondary_alcohol:NAD+ oxidoreductase | NAD + Secondary alcohol <=> NADH + H+ + Ketone | cytosol | 1.1.1.1 | 47715_._311_._peg_._155 or 47715_._311_._peg_._898 | -
myristoyl-lipoteichoic acid synthesis (n=24), linked, glucose substituted | 24 UDP-glucose + Myristoyllipoteichoic acid (n=24), linked, unsubstituted <=> 24 UDP + Myristoyllipoteichoic acid (n=24), linked, glucose substituted | cytosol | 2.4.1.52 | 47715_._311_._peg_._1717 or 47715_._311_._peg_._1718 or 47715_._311_._peg_._3021 or 47715_._311_._peg_._3022 or 47715_._311_._peg_._648 or 47715_._311_._peg_._649 | -
FACOAL170(anteiso) | ATP + CoA + fa12 => PPi + AMP + fa12coa | cytosol | 6.2.1.3 | 47715_._311_._peg_._1783 | -
Protein biosynthesis | => Protein biosynthesis | cytosol | - | (47715_._311_._peg_._1 or 47715_._311_._peg_._2525) and (47715_._311_._peg_._1058 or 47715_._311_._peg_._2351) and (47715_._311_._peg_._1195 or 47715_._311_._peg_._941) and (47715_._311_._peg_._1623 or 47715_._311_._peg_._2172) and (47715_._311_._peg_._1702 or 47715_._311_._peg_._1871) and (47715_._311_._peg_._1767 or 47715_._311_._peg_._1826 or 47715_._311_._peg_._2869) and (47715_._311_._peg_._2956 or 47715_._311_._peg_._574 or 47715_._311_._peg_._950) and (47715_._311_._peg_._587 or 47715_._311_._peg_._909) and 47715_._311_._peg_._1062 and 47715_._311_._peg_._1206 and 47715_._311_._peg_._1210 and 47715_._311_._peg_._1229 and 47715_._311_._peg_._1236 and 47715_._311_._peg_._1255 and 47715_._311_._peg_._1257 and 47715_._311_._peg_._1282 and 47715_._311_._peg_._1283 and 47715_._311_._peg_._1307 and 47715_._311_._peg_._1308 and 47715_._311_._peg_._1315 and 47715_._311_._peg_._1355 and 47715_._311_._peg_._170 and 47715_._311_._peg_._1714 and 47715_._311_._peg_._1797 and 47715_._311_._peg_._1798 and 47715_._311_._peg_._1812 and 47715_._311_._peg_._1814 and 47715_._311_._peg_._1815 and 47715_._311_._peg_._1816 and 47715_._311_._peg_._1820 and 47715_._311_._peg_._1821 and 47715_._311_._peg_._1822 and 47715_._311_._peg_._1823 and 47715_._311_._peg_._1824 and 47715_._311_._peg_._1825 and 47715_._311_._peg_._1827 and 47715_._311_._peg_._1828 and 47715_._311_._peg_._1829 and 47715_._311_._peg_._1830 and 47715_._311_._peg_._1831 and 47715_._311_._peg_._1832 and 47715_._311_._peg_._1833 and 47715_._311_._peg_._1834 and 47715_._311_._peg_._1835 and 47715_._311_._peg_._1836 and 47715_._311_._peg_._1837 and 47715_._311_._peg_._1838 and 47715_._311_._peg_._1839 and 47715_._311_._peg_._1840 and 47715_._311_._peg_._1846 and 47715_._311_._peg_._1847 and 47715_._311_._peg_._1857 and 47715_._311_._peg_._1937 and 47715_._311_._peg_._1967 and 47715_._311_._peg_._1976 and 47715_._311_._peg_._198 and 47715_._311_._peg_._199 and 47715_._311_._peg_._2320 and 47715_._311_._peg_._2326 and 47715_._311_._peg_._2376 and 47715_._311_._peg_._2466 and 47715_._311_._peg_._2893 and 47715_._311_._peg_._2916 and 47715_._311_._peg_._2918 and 47715_._311_._peg_._47 and 47715_._311_._peg_._671 and 47715_._311_._peg_._672 and 47715_._311_._peg_._677 and 47715_._311_._peg_._690 and 47715_._311_._peg_._691 and 47715_._311_._peg_._719 and 47715_._311_._peg_._846 and 47715_._311_._peg_._883 and 47715_._311_._peg_._884 and 47715_._311_._peg_._885 | -
D-Mannitol-1-phosphate:NAD+ 5-oxidoreductase | NAD + D-mannitol-1-phosphate <=> NADH + H+ + D-fructose-6-phosphate | cytosol | 1.1.1.17 | 47715_._311_._peg_._2553 or 47715_._311_._peg_._2553 | -
ITP:D-fructose-6-phosphate 1-phosphotransferase | ITP + D-fructose-6-phosphate <=> H+ + IDP + D-fructose-1,6-bisphosphate | cytosol | 2.7.1.11 | 47715_._311_._peg_._2013 | -
UTP:D-fructose-6-phosphate 1-phosphotransferase | UTP + D-fructose-6-phosphate <=> UDP + H+ + D-fructose-1,6-bisphosphate | cytosol | 2.7.1.11 | 47715_._311_._peg_._2013 | -
ADP:D-fructose-6-phosphate 1-phosphotransferase | ADP + D-fructose-6-phosphate <=> AMP + 2 H+ + D-fructose-1,6-bisphosphate | cytosol | 2.7.1.146 | 47715_._311_._peg_._3055 | -
CTP:D-fructose-6-phosphate 1-phosphotransferase | CTP + D-fructose-6-phosphate <=> H+ + CDP + D-fructose-1,6-bisphosphate | cytosol | 2.7.1.11 | 47715_._311_._peg_._2013 | -
D-mannose-6-phosphate aldose-ketose-isomerase | D-mannose-6-phosphate <=> D-fructose-6-phosphate | cytosol | 5.3.1.8 | 47715_._311_._peg_._3004 | -
D-glucose-6-phosphate aldose-ketose-isomerase | D-glucose-6-phosphate <=> D-fructose-6-phosphate | cytosol | 5.3.1.9 | 47715_._311_._peg_._100 or 47715_._311_._peg_._2107 | -
12-methyl-tridecanoyl-ACP:malonyl-[acyl-carrier-protein] C-acyltransferase (decarboxylating) | Malonyl-acyl-carrierprotein- + 12-methyl-tridecanoyl-ACP => CO2 + ACP + 14-methyl-3-oxo-pentadecanoyl-ACP | cytosol | 2.3.1.0 | (47715_._311_._peg_._2485 or 47715_._311_._peg_._946) and 47715_._311_._peg_._4 | -
isohexadecanoyl-Diacylglycerol kinase | ATP + 1,2-Diisohexadecanoyl-sn-glycerol <=> ADP + 1,2-diisohexadecanoyl-sn-glycerol 3-phosphate | cytosol | 2.7.1.107 | 47715_._311_._peg_._681 | -
isohexadecanoyl-phosphatidate cytidylyltransferase | CTP + 1,2-diisohexadecanoyl-sn-glycerol 3-phosphate <=> PPi + H+ + CDP-1,2-diisohexadecanoylglycerol | cytosol | 2.7.7.41 | 47715_._311_._peg_._1190 | -
palmitoyl-lipoteichoic acid synthesis (n=24), unlinked, D-alanine substituted | 24 ATP + 24 D-Alanine + Palmitoyllipoteichoic acid (n=24), linked, unsubstituted => 24 PPi + 24 AMP + 48 H+ + Palmitoyllipoteichoic acid (n=24), linked, D-alanine substituted | cytosol | - | 47715_._311_._peg_._602 | -
isohexadecanoyl-lipoteichoic acid synthesis (n=24), unlinked, D-alanine substituted | 24 ATP + 24 D-Alanine + Isohexadecanoyllipoteichoic acid (n=24), linked, unsubstituted => 24 PPi + 24 AMP + 48 H+ + Isohexadecanoyllipoteichoic acid (n=24), linked, D-alanine substituted | cytosol | - | 47715_._311_._peg_._602 | -
Sepiapterin aminohydrolase | H2O + H+ + Sepiapterin <=> NH3 + Xanthopterin-B2 | cytosol | 3.5.4.24 | 47715_._311_._peg_._450 | -
fatty-acid--CoA ligase (hexadecenoate), peroxisomal | ATP + CoA + hexadecenoate => PPi + AMP + Hexadecenoyl-CoA | cytosol | - | 47715_._311_._peg_._1783 | -
Maltodextrin glucosidase (dextrin) | 5 H2O + Dextrin => 6 D-Glucose | cytosol | - | 47715_._311_._peg_._158 or 47715_._311_._peg_._260 | -
anteisopentadecanoyl-lipoteichoic acid synthesis (n=24), linked, glucose substituted | 24 UDP-glucose + Anteisopentadecanoyllipoteichoic acid (n=24), linked, unsubstituted <=> 24 UDP + Anteisopentadecanoyllipoteichoic acid (n=24), linked, glucose substituted | cytosol | 2.4.1.52 | 47715_._311_._peg_._1717 or 47715_._311_._peg_._1718 or 47715_._311_._peg_._3021 or 47715_._311_._peg_._3022 or 47715_._311_._peg_._648 or 47715_._311_._peg_._649 | -
UDPglucosamine 4-epimerase | UDP-glucosamine <=> UDP-galactosamine | cytosol | 5.1.3.16 | 47715_._311_._peg_._62 or 47715_._311_._peg_._984 | -
Arbutin 6-phosphate glucohydrolase | H2O + Arbutin-6P <=> D-glucose-6-phosphate + Quinol | cytosol | 3.2.1.86 | 47715_._311_._peg_._1137 | -
6-phospho-beta-glucosidase | H2O + Salicin-6P => D-glucose-6-phosphate + Saligenin | cytosol | - | 47715_._311_._peg_._1137 | -
ATP:erythritol 4-phosphotransferase | ATP + Phycite <=> ADP + D-Erythritol 4-phosphate | cytosol | 2.7.1.27 | 47715_._311_._peg_._2438 or 47715_._311_._peg_._992 | -
3-Oxooctodecanoyl-ACP:malonyl-[acyl-carrier-protein] C-acyltransferase (decarboxylating) | hexadecanoyl-acp + Malonyl-acyl-carrierprotein- => CO2 + ACP + 3-Oxooctodecanoyl-ACP | cytosol | 2.3.1.0 | (47715_._311_._peg_._2485 or 47715_._311_._peg_._946) and 47715_._311_._peg_._4 | -
rxn04132 | H2O + 5-Hydroxyisourate => CO2 + H+ + (R)-Allantoin | cytosol | - | - | -
L-Lactate dehydrogenase (menaquinone) | L-Lactate + Menaquinone 8 => Pyruvate + Menaquinol 8 | cytosol | 1.1.2.3 | 47715_._311_._peg_._184 or 47715_._311_._peg_._2357 or 47715_._311_._peg_._2739 or 47715_._311_._peg_._458 | -
ATP:viomycin O-phosphotransferase | ATP + Viomycin <=> ADP + H+ + O-Phosphoviomycin | cytosol | 2.7.1.103 | 47715_._311_._peg_._681 | -
anteisopentadecanoyl-Diacylglycerol kinase | ATP + 1,2-Dianteisopentadecanoyl-sn-glycerol <=> ADP + 1,2-dianteisopentadecanoyl-sn-glycerol 3-phosphate | cytosol | 2.7.1.107 | 47715_._311_._peg_._681 | -
anteisopentadecanoyl-phosphatidate cytidylyltransferase | CTP + 1,2-dianteisopentadecanoyl-sn-glycerol 3-phosphate <=> PPi + H+ + CDP-1,2-dianteisopentadecanoylglycerol | cytosol | 2.7.7.41 | 47715_._311_._peg_._1190 | -
anteisopentadecanoyl-lipoteichoic acid synthesis (n=24), unlinked, D-alanine substituted | 24 ATP + 24 D-Alanine + Anteisopentadecanoyllipoteichoic acid (n=24), linked, unsubstituted => 24 PPi + 24 AMP + 47 H+ + Anteisopentadecanoyllipoteichoic acid (n=24), linked, D-alanine substituted | cytosol | - | 47715_._311_._peg_._602 | -
ATP:protein-L-histidine N(pi)-phosphotransferase | ATP + Protein histidine <=> ADP + H+ + Protein N-pros-phosphohistidine | cytosol | 2.7.13.1 | 47715_._311_._peg_._1129 or 47715_._311_._peg_._2599 | -
FACOAL140(ISO) | ATP + CoA + fa1 => PPi + AMP + fa1coa | cytosol | 6.2.1.3 | 47715_._311_._peg_._1783 | -
isotetradecanoyl-lipoteichoic acid synthesis (n=24), linked, glucose substituted | 24 UDP-glucose + Isotetradecanoyllipoteichoic acid (n=24), linked, unsubstituted <=> 24 UDP + Isotetradecanoyllipoteichoic acid (n=24), linked, glucose substituted | cytosol | 2.4.1.52 | 47715_._311_._peg_._1717 or 47715_._311_._peg_._1718 or 47715_._311_._peg_._3021 or 47715_._311_._peg_._3022 or 47715_._311_._peg_._648 or 47715_._311_._peg_._649 | -
rxn06750 | CMP-N-acetylneuraminate + GM2 <=> CMP + H+ + GD2 | cytosol | 2.4.99.8 | 47715_._311_._peg_._1246 | -
PPTT | Isopentenyldiphosphate + pendp => PPi + H+ + all-trans-Hexaprenyl diphosphate | cytosol | 2.5.1.-, 2.5.1.33 | (47715_._311_._peg_._1128 or 47715_._311_._peg_._2340) or 47715_._311_._peg_._2341 | -
trans-hexaprenyltranstransferase | Isopentenyldiphosphate + all-trans-Hexaprenyl diphosphate => PPi + H+ + all-trans-Heptaprenyl diphosphate | cytosol | 2.5.1.-, 2.5.1.30 | (47715_._311_._peg_._1128 or 47715_._311_._peg_._2340) and 47715_._311_._peg_._2341 | -
rxn12008 | Isopentenyldiphosphate + all-trans-Heptaprenyl diphosphate => PPi + H+ + Farnesylfarnesylgeraniol | cytosol | 2.5.1.- | - | -
[Protein]-L-serine epimerase | Protein serine <=> [Protein]-D-serine | cytosol | 5.1.1.16 | 47715_._311_._peg_._604 | -
FACOAL170(ISO) | ATP + CoA + fa11 => PPi + AMP + fa11coa | cytosol | 6.2.1.3 | 47715_._311_._peg_._1783 | -
CMP-N-acetylneuraminate:alpha-N-acetylneuraminyl-2,3-beta-D-galactoside alpha-2,8-N-acetylneuraminyltransferase | CMP-N-acetylneuraminate + alpha-N-Acetylneuraminyl-2,3-beta-D-galactosyl-R <=> CMP + H+ + alpha-N-Acetylneuraminyl-2,8-alpha-N-acetylneuraminyl-2,3-beta-D- galactosyl-R | cytosol | 2.4.99.8 | 47715_._311_._peg_._1246 | -
S-Methyl-3-phospho-1-thio-D-glycerate phosphohydrolase | H2O + S-Methyl-3-phospho-1-thio-D-glycerate <=> Phosphate + H+ + S-Methyl-1-thio-D-glycerate | cytosol | 3.1.3.14 | 47715_._311_._peg_._2460 | -
isohexadecanoyl-lipoteichoic acid synthesis (n=24), linked, glucose substituted | 24 UDP-glucose + Isohexadecanoyllipoteichoic acid (n=24), linked, unsubstituted <=> 24 UDP + Isohexadecanoyllipoteichoic acid (n=24), linked, glucose substituted | cytosol | 2.4.1.52 | 47715_._311_._peg_._1717 or 47715_._311_._peg_._1718 or 47715_._311_._peg_._3021 or 47715_._311_._peg_._3022 or 47715_._311_._peg_._648 or 47715_._311_._peg_._649 | -
Lysolecithin 2,3-acylmutase | 3-Lysolecithin <=> 2-Lysolecithin | cytosol | 5.4.1.1 | 47715_._311_._peg_._2821 or 47715_._311_._peg_._395 | -
FACOAL150(ISO) | ATP + CoA + fa3 => PPi + AMP + fa3coa | cytosol | 6.2.1.3 | 47715_._311_._peg_._1783 | -
CoA,glutathione:NADP+ oxidoreductase (disulfide-forming) | NADP + CoA + GSH <=> NADPH + CoA-glutathione | cytosol | 1.8.1.10 | 47715_._311_._peg_._465 | -
Dihydrolipoamide:NAD+ oxidoreductase | NAD + Dihydrolipoamide <=> NADH + H+ + Lipoamide | cytosol | 1.8.1.4 | 47715_._311_._peg_._183 | -
2-oxoglutarate:[dihydrolipoyllysine-residue succinyltransferase]-lipoyllysine 2-oxidoreductase (decarboxylating, acceptor-succinylating) | 2-Oxoglutarate + H+ + Lipoamide <=> CO2 + S-Succinyldihydrolipoamide | cytosol | 1.2.4.2 | 47715_._311_._peg_._2678 | -
diacylglycerol kinase (n-C12:0) | ATP + 1,2-Diacyl-sn-glycerol didodecanoyl <=> ADP + 1,2-didodecanoyl-sn-glycerol 3-phosphate | cytosol | 2.7.1.107 | 47715_._311_._peg_._681 | -
CDP-diacylglycerol synthetase (n-C12:0) | CTP + 1,2-didodecanoyl-sn-glycerol 3-phosphate <=> PPi + H+ + CDP-1,2-didodecanoylglycerol | cytosol | 2.7.7.41 | 47715_._311_._peg_._1190 | -
6-phospho-beta-D-glucosyl-(1->4)-D-glucose 6-phosphoglucohydrolase | H2O + cellobiose 6-phoshate => D-Glucose + D-glucose-6-phosphate | cytosol | 3.2.1.86 | 47715_._311_._peg_._1137 or 47715_._311_._peg_._1137 | -
Undecaprenyl-diphospho-N-acetylmuramoyl-(N-acetylglucosamine)- | ATP + NH3 + Undecaprenyl-diphospho-N-acetylmuramoyl--N-acetylglucosamine-L-ala-D-glu-meso-2-6-diaminopimeloyl-D-ala-D-ala => ADP + Phosphate + H+ + Undecaprenyl-diphospho-N-acetylmuramoyl-(N-acetylglucosamine)-L-alanyl-D-glutaminyl-meso-2,6-diaminopimeloyl-D-alanyl-D-alanine | cytosol | 6.3.1.2 | 47715_._311_._peg_._1263 | -
rxn03931 | H2O + DKDI => H+ + DKH | cytosol | 3.7.1.- | 47715_._311_._peg_._1489 | -
ATP:5-dehydro-2-deoxy-D-gluconate 6-phosphotransferase | ATP + DKH <=> ADP + H+ + DKHP | cytosol | - | 47715_._311_._peg_._1490 and 47715_._311_._peg_._1491 | -
adenylate kinase (Inorganic triphosphate) | AMP + Triphosphate <=> ADP + PPi | cytosol | - | 47715_._311_._peg_._1818 | -
rxn04133 | H2O + 5-Hydroxyisourate => CO2 + H+ + Allantoin | cytosol | - | - | -
Acetamide amidohydrolase | H2O + Acetamide => NH3 + Acetate | cytosol | 3.5.1.4 | 47715_._311_._peg_._2946 | -
8-methyl-nonanoyl-ACP:malonyl-[acyl-carrier-protein] C-acyltransferase (decarboxylating) | Malonyl-acyl-carrierprotein- + 8-methyl-nonanoyl-ACP => CO2 + ACP + 10-methyl-3-oxo-undecanoyl-ACP | cytosol | 2.3.1.0 | (47715_._311_._peg_._2485 or 47715_._311_._peg_._946) and 47715_._311_._peg_._4 | -
hydrogen peroxide reductase (thioredoxin) | H2O2 + trdrd => 2 H2O + trdox | cytosol | 1.11.1.- | Thioredoxin or Thioredoxin | -
Cystathionine L-homocysteine-lyase (deaminating) | H2O + Cystathionine => NH3 + Pyruvate + Homocysteine | cytosol | 4.4.1.8 | 47715_._311_._peg_._2885 | -
isotetradecanoyl-Diacylglycerol kinase | ATP + 1,2-Diisotetradecanoyl-sn-glycerol <=> ADP + 1,2-diisotetradecanoyl-sn-glycerol 3-phosphate | cytosol | 2.7.1.107 | 47715_._311_._peg_._681 | -
isotetradecanoyl-phosphatidate cytidylyltransferase | CTP + 1,2-diisotetradecanoyl-sn-glycerol 3-phosphate <=> PPi + H+ + CDP-1,2-diisotetradecanoylglycerol | cytosol | 2.7.7.41 | 47715_._311_._peg_._1190 | -
S-Alkyl-L-cysteine S-oxide alkyl-sulfenate-lyase | S-Alkyl-L-cysteine S-oxide <=> Dehydroalanine + Alkyl sulfenate | cytosol | 4.4.1.4 | 47715_._311_._peg_._2885 | -
fatty-acid--CoA ligase (octadecenoate) | ATP + CoA + octadecenoate => PPi + AMP + Octadecenoyl-CoA | cytosol | - | 47715_._311_._peg_._1783 | -
diacylglycerol kinase (n-C14:0) | ATP + 1,2-Diacyl-sn-glycerol ditetradecanoyl <=> ADP + 1,2-ditetradecanoyl-sn-glycerol 3-phosphate | cytosol | 2.7.1.107 | 47715_._311_._peg_._681 | -
CDP-diacylglycerol synthetase (n-C14:0) | CTP + 1,2-ditetradecanoyl-sn-glycerol 3-phosphate <=> PPi + H+ + CDP-1,2-ditetradecanoylglycerol | cytosol | 2.7.7.41 | 47715_._311_._peg_._1190 | -
2-dehydropantoate formaldehyde-lyase (3-methyl-2-oxobutanoate-forming) | 2-Dehydropantoate <=> Formaldehyde + 3-Methyl-2-oxobutanoate | cytosol | 2.1.2.11, 4.1.2.12 | 47715_._311_._peg_._1375 | -
formaldehyde:NAD+ oxidoreductase (mycothiol-formylating) | NAD + Formaldehyde + Mycothiol <=> NADH + H+ + S-Formylmycothiol | cytosol | 1.2.1.-, 1.2.1.66 | 47715_._311_._peg_._2184 | -
10-methyl-undecanoyl-ACP:malonyl-[acyl-carrier-protein] C-acyltransferase (decarboxylating) | Malonyl-acyl-carrierprotein- + 10-methyl-undecanoyl-ACP => CO2 + ACP + 12-methyl-3-oxo-tridecanoyl-ACP | cytosol | 2.3.1.0 | (47715_._311_._peg_._2485 or 47715_._311_._peg_._946) and 47715_._311_._peg_._4 | -
diacylglycerol kinase (n-C16:1) | ATP + 1,2-Diacyl-sn-glycerol dihexadec-9-enoyl <=> ADP + 1,2-dihexadec-9-enoyl-sn-glycerol 3-phosphate | cytosol | 2.7.1.107 | 47715_._311_._peg_._681 | -
CDP-diacylglycerol synthetase (n-C16:1) | CTP + 1,2-dihexadec-9-enoyl-sn-glycerol 3-phosphate <=> PPi + H+ + CDP-1,2-dihexadec-9-enoylglycerol | cytosol | 2.7.7.41 | 47715_._311_._peg_._1190 | -
anteisoheptadecanoyl-UDP-glucosyltransferase (monoglucosyl) | UDP-glucose + 1,2-Dianteisoheptadecanoyl-sn-glycerol => UDP + Monoglucosyl-1,2 dianteisoheptadecanoylglycerol | cytosol | - | - | -
anteisoheptadecanoyl-UDP-glucosyltransferase (diglucosyl) | UDP-glucose + Monoglucosyl-1,2 dianteisoheptadecanoylglycerol => UDP + Diglucosyl-1,2 dianteisoheptadecanoylglycerol | cytosol | - | - | -
anteisoheptadecanoyl-lipoteichoic acid synthesis (n=24), linked, unsubstituted | 24 CDPglycerol + Diglucosyl-1,2 dianteisoheptadecanoylglycerol => 24 CMP + 24 H+ + Anteisoheptadecanoyllipoteichoic acid (n=24), linked, unsubstituted | cytosol | 2.7.8.12 | - | -
anteisoheptadecanoyl-lipoteichoic acid synthesis (n=24), linked, glucose substituted | 24 UDP-glucose + Anteisoheptadecanoyllipoteichoic acid (n=24), linked, unsubstituted <=> 24 UDP + Anteisoheptadecanoyllipoteichoic acid (n=24), linked, glucose substituted | cytosol | 2.4.1.52 | 47715_._311_._peg_._1717 or 47715_._311_._peg_._1718 or 47715_._311_._peg_._3021 or 47715_._311_._peg_._3022 or 47715_._311_._peg_._648 or 47715_._311_._peg_._649 | -
anteisoheptadecanoyl-lipoteichoic acid synthesis (n=24), unlinked, D-alanine substituted | 24 ATP + 24 D-Alanine + Anteisoheptadecanoyllipoteichoic acid (n=24), linked, unsubstituted => 24 PPi + 24 AMP + 48 H+ + Anteisoheptadecanoyllipoteichoic acid (n=24), linked, D-alanine substituted | cytosol | - | 47715_._311_._peg_._602 | -
anteisoheptadecanoyl-lipoteichoic acid synthesis (n=24), linked, N-acetylglucosamine substituted | 24 UDP-N-acetylglucosamine + Anteisoheptadecanoyllipoteichoic acid (n=24), linked, unsubstituted => 24 UDP + Anteisoheptadecanoyllipoteichoic acid (n=24), linked, N-acetyl-D-glucosamine | cytosol | 2.7.8.- | - | -
Lysophospholipase L2 (2-acylglycerophosphoglycerol, n-C18:0) | H+ + ocdca + Glycerophosphoglycerol => H2O + 2-Acyl-sn-glycero-3-phosphoglycerol octadecanoyl | cytosol | 3.1.1.5 | - | -
Phospholipase A1 (phosphatidylglycerol, n-C18:0) (periplasm) | H+ + ocdca + 2-Acyl-sn-glycero-3-phosphoglycerol octadecanoyl => H2O + Phosphatidylglycerol dioctadecanoyl | cytosol | 3.1.1.32 | - | -
stearoyl-cardiolipin synthase | 2 Phosphatidylglycerol dioctadecanoyl => Glycerol + Stearoylcardiolipin (B. subtilis) | cytosol | - | - | -
Lysophospholipase L2 (2-acylglycerophosphoethanolamine, n-C18:0) | H+ + Glycerophosphoethanolamine + ocdca => H2O + 2-Acyl-sn-glycero-3-phosphoethanolamine (n-C18:0) | cytosol | 3.1.1.5 | - | -
Phospholipase A1 (phosphatidylethanolamine, n-C18:0) (periplasm) | H+ + ocdca + 2-Acyl-sn-glycero-3-phosphoethanolamine (n-C18:0) => H2O + phosphatidylethanolamine dioctadecanoyl | cytosol | 3.1.1.32 | - | -
stearoyl-UDP-glucosyltransferase (monoglucosyl) | UDP-glucose + 1,2-Diacyl-sn-glycerol dioctadecanoyl => UDP + Monoglucosyl-1,2 distearoylglycerol | cytosol | - | - | -
stearoyl-UDP-glucosyltransferase (diglucosyl) | UDP-glucose + Monoglucosyl-1,2 distearoylglycerol => UDP + Diglucosyl-1,2 distearoylglycerol | cytosol | - | - | -
stearoyl-lipoteichoic acid synthesis (n=24), linked, unsubstituted | 24 CDPglycerol + Diglucosyl-1,2 distearoylglycerol => 24 CMP + 24 H+ + Stearoyllipoteichoic acid (n=24), linked, unsubstituted | cytosol | 2.7.8.12 | - | -
stearoyl-lipoteichoic acid synthesis (n=24), linked, glucose substituted | 24 UDP-glucose + Stearoyllipoteichoic acid (n=24), linked, unsubstituted <=> 24 UDP + Stearoyllipoteichoic acid (n=24), linked, glucose substituted | cytosol | 2.4.1.52 | 47715_._311_._peg_._1717 or 47715_._311_._peg_._1718 or 47715_._311_._peg_._3021 or 47715_._311_._peg_._3022 or 47715_._311_._peg_._648 or 47715_._311_._peg_._649 | -
stearoyl-lipoteichoic acid synthesis (n=24), unlinked, D-alanine substituted | 24 ATP + 24 D-Alanine + Stearoyllipoteichoic acid (n=24), linked, unsubstituted => 24 PPi + 24 AMP + 48 H+ + Stearoyllipoteichoic acid (n=24), linked, D-alanine substituted | cytosol | - | 47715_._311_._peg_._602 | -
stearoyl-lipoteichoic acid synthesis (n=24), linked, N-acetylglucosamine substituted | 24 UDP-N-acetylglucosamine + Stearoyllipoteichoic acid (n=24), linked, unsubstituted => 24 UDP + Stearoyllipoteichoic acid (n=24), linked, N-acetyl-D-glucosamine | cytosol | 2.7.8.- | - | -
2-octaprenylphenol hydroxylase | O2 + 2 2-Octaprenylphenol => 2 2-Octaprenyl-6-hydroxyphenol | cytosol | - | - | -
2-octaprenyl-6-methoxyphenol hydroxylase | O2 + 2-Octaprenyl-6-methoxyphenol => H2O + 2-Octaprenyl-6-methoxy-1,4-benzoquinone | cytosol | - | - | -
TECA4S | H2O + 30 UDP-glucose + 30 UDP-N-acetyl-D-galactosamine => 30 UDP + 30 H+ + 30 UMP + tcam | cytosol | - | - | -
CDP-glycerol:poly(glycerophosphate) glycerophosphotransferase | 45 CDPglycerol + N-Acetyl-beta-D-mannosaminyl-1,4-N-acetyl-D- glucosaminyldiphosphoundecaprenol => 45 CMP + 45 H+ + Prenol-45n teichoic acid | cytosol | 2.7.8.12 | - | -
Poly(glycerol-phosphate) alpha-glucosyltransferase | 45 UDP-glucose + Prenol-45n teichoic acid <=> 45 UDP + Prenol-45n teichoic acid-glucose substituted | cytosol | 2.4.1.52 | 47715_._311_._peg_._1717 or 47715_._311_._peg_._1718 or 47715_._311_._peg_._3021 or 47715_._311_._peg_._3022 or 47715_._311_._peg_._648 or 47715_._311_._peg_._649 | -
D-alanine-poly(phosphoribitol) ligase | 45 ATP + 45 D-Alanine + Prenol-45n teichoic acid => 45 PPi + 45 AMP + 90 H+ + Prenol-45n teichoic acid-alanine substituted | cytosol | 6.1.1.13 | 47715_._311_._peg_._599 and 47715_._311_._peg_._600 and 47715_._311_._peg_._602 | -
Adenosine 3',5'-bisphosphate 3'-phosphohydrolase | H2O + Adenosine 3-5-bisphosphate => Phosphate + AMP | cytosol | 3.1.3.7 | - | -
isoheptadecanoyl-UDP-glucosyltransferase (monoglucosyl) | UDP-glucose + 1,2-Diisoheptadecanoyl-sn-glycerol => UDP + Monoglucosyl-1,2 diisoheptadecanoylglycerol | cytosol | - | - | -
isoheptadecanoyl-UDP-glucosyltransferase (diglucosyl) | UDP-glucose + Monoglucosyl-1,2 diisoheptadecanoylglycerol => UDP + Diglucosyl-1,2 diisoheptadecanoylglycerol | cytosol | - | - | -
isoheptadecanoyl-lipoteichoic acid synthesis (n=24), linked, unsubstituted | 24 CDPglycerol + Diglucosyl-1,2 diisoheptadecanoylglycerol => 24 CMP + 24 H+ + Isoheptadecanoyllipoteichoic acid (n=24), linked, unsubstituted | cytosol | 2.7.8.12 | - | -
isoheptadecanoyl-lipoteichoic acid synthesis (n=24), linked, glucose substituted | 24 UDP-glucose + Isoheptadecanoyllipoteichoic acid (n=24), linked, unsubstituted <=> 24 UDP + Isoheptadecanoyllipoteichoic acid (n=24), linked, glucose substituted | cytosol | 2.4.1.52 | 47715_._311_._peg_._1717 or 47715_._311_._peg_._1718 or 47715_._311_._peg_._3021 or 47715_._311_._peg_._3022 or 47715_._311_._peg_._648 or 47715_._311_._peg_._649 | -
isoheptadecanoyl-lipoteichoic acid synthesis (n=24), unlinked, D-alanine substituted | 24 ATP + 24 D-Alanine + Isoheptadecanoyllipoteichoic acid (n=24), linked, unsubstituted => 24 PPi + 24 AMP + 48 H+ + Isoheptadecanoyllipoteichoic acid (n=24), linked, D-alanine substituted | cytosol | - | 47715_._311_._peg_._602 | -
isoheptadecanoyl-lipoteichoic acid synthesis (n=24), linked, N-acetylglucosamine substituted | 24 UDP-N-acetylglucosamine + Isoheptadecanoyllipoteichoic acid (n=24), linked, unsubstituted => 24 UDP + Isoheptadecanoyllipoteichoic acid (n=24), linked, N-acetyl-D-glucosamine | cytosol | 2.7.8.- | - | -
Methyltransferase | S-Adenosyl-L-methionine + Tetrahydropteroyltri-L-glutamate => S-Adenosyl-homocysteine + H+ + 5-Methyltetrahydropteroyltri-L-glutamate | cytosol | 2.1.1.- | 47715_._311_._peg_._2729 | -
S-adenosylmethione:2-demthylmenaquinone methyltransferase (menaquinone 7) | S-Adenosyl-homocysteine + H+ + Menaquinone 7 => S-Adenosyl-L-methionine + 2dmmq7 | cytosol | - | - | -
1,4-dihydroxy-2-naphthoate octaprenyltransferase | NADH + CO2 + PPi + H+ + 2dmmq7 => NAD + 1-4-Dihydroxy-2-naphthoate + all-trans-Heptaprenyl diphosphate | cytosol | - | - | -
biotin-carboxyl-carrier-protein:carbon-dioxide ligase (ADP-forming) | ATP + H2CO3 + Holo-[carboxylase] <=> ADP + Phosphate + H+ + Carboxybiotin-carboxyl-carrier protein | cytosol | 6.3.4.14 | 47715_._311_._peg_._5 and 47715_._311_._peg_._7 | -
Acetyl-CoA:carbon-dioxide ligase (ADP-forming) | Acetyl-CoA + Carboxybiotin-carboxyl-carrier protein => Malonyl-CoA + Holo-[carboxylase] | cytosol | 6.4.1.2 | 47715_._311_._peg_._8 and 47715_._311_._peg_._9 | -
glycogen synthase (ADPGlc) | ADPglucose + glycogen(n-1) <=> ADP + Glycogen | cytosol | 2.4.1.21 | 47715_._311_._peg_._41 | -
1,4-alpha-glucan-branching enzyme | Phosphate + Glycogen <=> Glucose-1-phosphate + glycogen(n-1) | cytosol | - | 47715_._311_._peg_._42 | -